# De Novo Triacylglycerol Biosynthesis TG(18:1(9Z)/22:0/18:2(9Z,12Z)) (SMP0155046)

Organism: Bos taurus
Category: Metabolite Pathway / Metabolic
Propagated by homology from SMP0022217

## Summary
A triglyceride (TG, triacylglycerol, TAG, or triacylglyceride) is an ester derived from glycerol and three fatty acids. Triglycerides are the main constituents of body fat in humans and other animals, as well as vegetable fat. They are also present in the blood to enable the bidirectional transference of adipose fat and blood glucose from the liver, and are a major component of human skin oils. (Wikipedia) De novo biosynthesis of triglycerides is also known as the phosphatidic acid pathway, and it is mainly associated with the liver and adipose tissue. All membrane-localized enzymes are coloured dark green in the image. First, dihydroxyacetone phosphate (or glycerone phosphate) from glycolysis is used by the cytosolic enzyme glycerol-3-phosphate dehydrogenase [NAD(+)] to synthesize sn-glycerol 3-phosphate. Second, the mitochondrial outer membrane enzyme glycerol-3-phosphate acyltransferase esterifies an acyl-group to the sn-1 position of sn-glycerol 3-phosphate to form 1-acyl-sn-glycerol 3-phosphate (lysophosphatidic acid or LPA). The next three steps are localized to the endoplasmic reticulum membrane. The enzyme 1-acyl-sn-glycerol-3-phosphate acyltransferase converts LPA into phosphatidic acid (1,2-diacyl-sn-glycerol 3-phosphate) by esterifying an acyl-group to the sn-2 position of the glycerol backbone. Next, magnesium-dependent phosphatidate phosphatase catalyzes the conversion of phosphatidic acid into diacylglycerol. Last, the enzyme diacylglycerol O-acyltransferase synthesizes triacylglycerol from diacylglycerol and a fatty acyl-CoA.

## References
PMID 16305752, PMID 16276094, PMID 11860120, PMID 19393038, PMID 11827942, PMID 12077321